AGORA 1.03 Pseudomonas putida F1: Heme synthesis
Organism: Pseudomonas putida F1
9 reactions and 10 genes.

reaction | equation | compartment | EC | gene rule | PMID
Ferrochelatase, Cytosol | Fe2+ + Protoporphyrin → 2 proton + Protoheme | cytosol | - | g.1033.peg.5104 | -
Heme O synthase | Farnesyl diphosphate + Water + Protoheme → Heme O + Diphosphate | cytosol | 2.5.1.- | g.1033.peg.5222 or g.1033.peg.223 | -
glutamate-1-semialdehyde aminotransferase | L-Glutamate 1-semialdehyde ⇌ 5-Amino-4-oxopentanoate | cytosol | 5.4.3.8 | g.1033.peg.4728 | -
Porphobilinogen Synthase | 2 5-Amino-4-oxopentanoate → 2 Water + proton + Porphobilinogen | cytosol | 4.2.1.24 | g.1033.peg.2326 | -
Hydroxymethylbilane Synthase | Water + 4 Porphobilinogen → Hydroxymethylbilane + 4 Ammonium | cytosol | 2.5.1.61, 4.3.1.8 | g.1033.peg.1998 | -
Uroporphyrinogen-Iii Synthase | Hydroxymethylbilane → Water + Uroporphyrinogen III | cytosol | 4.2.1.75 | g.1033.peg.1815 or g.1033.peg.2997 | -
Uroporphyrinogen Decarboxylase (Uroporphyrinogen Iii) | 4 proton + Uroporphyrinogen III → 4 carbon dioxide + Coproporphyrinogen III | cytosol | 4.1.1.37 | g.1033.peg.4724 | -
Coproporphyrinogen Oxidase (O2 Required) | Coproporphyrinogen III + 2 proton + O2 → 2 carbon dioxide + 2 Water + Protoporphyrinogen IX | cytosol | 1.3.3.3 | g.1033.peg.5323 | -
uroporphyrinogen decarboxylase (uroporphyrinogen I) | UroporphyrinogenI + 4 proton → 4 carbon dioxide + Coproporphyrinogen I | cytosol | - | g.1033.peg.4724 | -